Pathway: Metabolic pathways - Streptomyces spinosirectus (part 7 of 10)
KEGG pathway sspn01100
Organism: Streptomyces spinosirectus (Prokaryotes > Bacteria > Actinomycetota > Streptomyces)
The steps and any description are KEGG's general ones. This genome's genes are matched to them by orthology.

[Further reactions]
Isoquercitrin <=> Rutin. Rutin + H2O <=> Isoquercitrin + beta-L-Rhamnose (R13063, EC 3.2.1.40). Catalysed by alpha-L-rhamnosidase: LXH13_00830, LXH13_35535.
Quercetin <=> Isoquercitrin. Isoquercitrin + H2O <=> Quercetin + beta-D-Glucose (R13065, EC 3.2.1.21). Catalysed by beta-glucosidase: LXH13_00905, LXH13_05975, LXH13_12915, LXH13_28740; beta-glucosidase: LXH13_01055, LXH13_13680, LXH13_15600, LXH13_32350, LXH13_33595.
4-Coumaryl alcohol <=> p-Hydroxyphenyl lignin (R04007, EC 1.11.1.21). Catalysed by catalase-peroxidase: katG.
Coniferyl alcohol <=> Guaiacyl lignin (R02596, EC 1.11.1.21). Catalysed by catalase-peroxidase: katG.
Sinapyl alcohol <=> Syringyl lignin (R03919, EC 1.11.1.21). Catalysed by catalase-peroxidase: katG.
Itaconate <=> Itaconyl-CoA. ATP + Itaconate + CoA <=> ADP + Orthophosphate + Itaconyl-CoA (R02404, EC 6.2.1.5). Catalysed by succinyl-CoA synthetase alpha subunit: sucD; succinyl-CoA synthetase beta subunit: sucC.
Itaconate <=> Itaconyl-CoA. Succinyl-CoA + Itaconate <=> Succinate + Itaconyl-CoA (R02407, EC 2.8.3.-). Catalysed by itaconate CoA-transferase: LXH13_35320.
2-Deoxy-5-keto-D-gluconic acid 6-phosphate <=> 2-Deoxy-5-keto-D-gluconic acid. 2-Deoxy-5-keto-D-gluconic acid + ATP <=> 2-Deoxy-5-keto-D-gluconic acid 6-phosphate + ADP (R05661, EC 2.7.1.92). Catalysed by 5-dehydro-2-deoxygluconokinase: iolC (LXH13_15240).
D-Fructose 6-phosphate <=> D-Fructose 1,6-bisphosphate. Diphosphate + D-Fructose 6-phosphate <=> Orthophosphate + D-Fructose 1,6-bisphosphate (R00764, EC 2.7.1.90). Catalysed by ATP-dependent phosphofructokinase / diphosphate-dependent phosphofructokinase: LXH13_05520, LXH13_11155, LXH13_27385, LXH13_36765.
D-Ribulose 5-phosphate <=> D-Ribitol 5-phosphate. D-Ribitol 5-phosphate + NADP+ <=> D-Ribulose 5-phosphate + NADPH + H+ (R01525, EC 1.1.1.405). Catalysed by ribitol-5-phosphate 2-dehydrogenase (NADP+) / D-ribitol-5-phosphate cytidylyltransferase: LXH13_14265.
D-Ribulose 5-phosphate <=> D-Ribulose. ATP + D-Ribulose <=> ADP + D-Ribulose 5-phosphate (R01526, EC 2.7.1.47). Catalysed by D-ribulokinase: LXH13_14650.
GTP <=> Guanosine 3'-diphosphate 5'-triphosphate. ATP + GTP <=> AMP + Guanosine 3'-diphosphate 5'-triphosphate (R00429, EC 2.7.6.5). Catalysed by GTP diphosphokinase / guanosine-3',5'-bis(diphosphate) 3'-diphosphatase: LXH13_07480, LXH13_29195.
Guanosine 3'-diphosphate 5'-triphosphate <=> Guanosine 3',5'-bis(diphosphate). Guanosine 3'-diphosphate 5'-triphosphate + H2O <=> Guanosine 3',5'-bis(diphosphate) + Orthophosphate (R03409, EC 3.6.1.11, 3.6.1.40). Catalysed by exopolyphosphatase / guanosine-5'-triphosphate,3'-diphosphate pyrophosphatase: LXH13_18700, LXH13_24235, LXH13_36045.
Guanosine 3',5'-bis(diphosphate) <=> GDP. Guanosine 3',5'-bis(diphosphate) + H2O <=> GDP + Diphosphate (R00336, EC 3.1.7.2). Catalysed by GTP diphosphokinase / guanosine-3',5'-bis(diphosphate) 3'-diphosphatase: LXH13_07480, LXH13_29195.
GDP <=> GTP. GTP + Pyruvate <=> GDP + Phosphoenolpyruvate (R00430, EC 2.7.1.40). Catalysed by pyruvate kinase: pyk.
GTP <=> 3',5'-Cyclic GMP. GTP <=> 3',5'-Cyclic GMP + Diphosphate (R00434, EC 4.6.1.1). Catalysed by adenylate cyclase: LXH13_16165.
Guanine <=> GMP. GMP + Diphosphate <=> Guanine + 5-Phospho-alpha-D-ribose 1-diphosphate (R01229, EC 2.4.2.8). Catalysed by hypoxanthine phosphoribosyltransferase: hpt (LXH13_18935).
Xanthine <=> Xanthosine 5'-phosphate. Xanthosine 5'-phosphate + Diphosphate <=> Xanthine + 5-Phospho-alpha-D-ribose 1-diphosphate (R02142, EC 2.4.2.8). Catalysed by hypoxanthine phosphoribosyltransferase: hpt.
Xanthosine 5'-phosphate <=> Xanthosine. Xanthosine 5'-phosphate + H2O <=> Xanthosine + Orthophosphate (R02719, EC 3.1.3.5). Catalysed by 5'-nucleotidase: LXH13_15800.
Xanthosine <=> Xanthine. Xanthosine + Orthophosphate <=> Xanthine + alpha-D-Ribose 1-phosphate (R02297, EC 2.4.2.1). Catalysed by purine-nucleoside phosphorylase: LXH13_16225.
dGTP <=> dGMP. dGTP + H2O <=> dGMP + Diphosphate (R01855, EC 3.6.1.-). Catalysed by XTP/dITP diphosphohydrolase: rdgB (LXH13_25225).
dGTP <=> Deoxyguanosine. dGTP + H2O <=> Deoxyguanosine + Triphosphate (R01856, EC 3.1.5.1). Catalysed by dGTPase: LXH13_13310.
Deoxyguanosine <=> dGMP. dGMP + H2O <=> Deoxyguanosine + Orthophosphate (R01968, EC 3.1.3.5). Catalysed by 5'-nucleotidase: LXH13_15800.
Deoxyguanosine <=> Guanine. Deoxyguanosine + Orthophosphate <=> Guanine + 2-Deoxy-D-ribose 1-phosphate (R01969, EC 2.4.2.1). Catalysed by purine-nucleoside phosphorylase: LXH13_16225.
Tetrahydrofolate <=> 10-Formyltetrahydrofolate. 10-Formyltetrahydrofolate + H2O <=> Formate + Tetrahydrofolate (R00944, EC 3.5.1.10). Catalysed by formyltetrahydrofolate deformylase: purU (LXH13_05250), purU (LXH13_23095), purU (LXH13_37925).
Folinic acid <=> 5,10-Methenyltetrahydrofolate. ATP + Folinic acid + H+ <=> ADP + Orthophosphate + 5,10-Methenyltetrahydrofolate (R02301, EC 6.3.3.2). Catalysed by 5-formyltetrahydrofolate cyclo-ligase: LXH13_23760.
Tetrahydrofolate <=> 10-Formyltetrahydrofolate. L-Methionyl-tRNA + 10-Formyltetrahydrofolate <=> Tetrahydrofolate + N-Formylmethionyl-tRNA (R03940, EC 2.1.2.9). Catalysed by methionyl-tRNA formyltransferase: fmt (LXH13_07265).
Tetrahydrofolate <=> 5,10-Methenyltetrahydrofolate. 5'-Phosphoribosylglycinamide + 5,10-Methenyltetrahydrofolate + H2O <=> 5'-Phosphoribosyl-N-formylglycinamide + Tetrahydrofolate (R04326, EC 2.1.2.2). Catalysed by phosphoribosylglycinamide formyltransferase 1: purN.
Thiosulfate <=> Sulfite. Thiosulfate + Cyanide ion <=> Sulfite + Thiocyanate (R01931, EC 2.8.1.1). Catalysed by thiosulfate/3-mercaptopyruvate sulfurtransferase: LXH13_22140, LXH13_29490.
Adenylyl sulfate <=> P1,P4-Bis(5'-adenosyl)tetraphosphate. Adenylyl sulfate + ATP <=> Sulfate + P1,P4-Bis(5'-adenosyl)tetraphosphate (R01618, EC 2.7.7.53). Catalysed by ATP adenylyltransferase: LXH13_07565.
AMP <=> Adenosine. ATP + Adenosine <=> ADP + AMP (R00185, EC 2.7.1.20). Catalysed by adenosine kinase: LXH13_11325.
Adenosine <=> Adenine. Adenosine + Orthophosphate <=> Adenine + alpha-D-Ribose 1-phosphate (R01561, EC 2.4.2.1). Catalysed by purine-nucleoside phosphorylase: LXH13_16225; purine-nucleoside/S-methyl-5'-thioadenosine phosphorylase / adenosine deaminase: pgeF.
AMP <=> Adenine. AMP + Diphosphate <=> Adenine + 5-Phospho-alpha-D-ribose 1-diphosphate (R00190, EC 2.4.2.7). Catalysed by adenine phosphoribosyltransferase: LXH13_07485.
P1,P4-Bis(5'-adenosyl)tetraphosphate <=> ADP. ADP + ATP <=> Orthophosphate + P1,P4-Bis(5'-adenosyl)tetraphosphate (R00126, EC 2.7.7.53). Catalysed by ATP adenylyltransferase: LXH13_07565.
ATP <=> 3',5'-Cyclic AMP. ATP <=> 3',5'-Cyclic AMP + Diphosphate (R00089, EC 4.6.1.1). Catalysed by adenylate cyclase: LXH13_16165.
3',5'-Cyclic AMP <=> AMP. 3',5'-Cyclic AMP + H2O <=> AMP (R00191, EC 3.1.4.53). Catalysed by 3',5'-cyclic-AMP phosphodiesterase: LXH13_22715.
dATP <=> dADP. dATP + Pyruvate <=> dADP + Phosphoenolpyruvate (R01138, EC 2.7.1.40). Catalysed by pyruvate kinase: pyk.
dADP <=> dAMP. ATP + dAMP <=> ADP + dADP (R01547, EC 2.7.4.3). Catalysed by adenylate kinase: LXH13_17295.
dAMP <=> Deoxyadenosine. dAMP + H2O <=> Deoxyadenosine + Orthophosphate (R02088, EC 3.1.3.5). Catalysed by 5'-nucleotidase: LXH13_15800.
Deoxyadenosine <=> Deoxyinosine. Deoxyadenosine + H2O <=> Deoxyinosine + Ammonia (R02556, EC 3.5.4.4). Catalysed by adenosine deaminase: LXH13_02595, LXH13_16305, LXH13_17500.
Deoxyadenosine <=> Adenine. Deoxyadenosine + Orthophosphate <=> Adenine + 2-Deoxy-D-ribose 1-phosphate (R02557, EC 2.4.2.1). Catalysed by purine-nucleoside phosphorylase: LXH13_16225.
Methanesulfonic acid <=> Sulfite. Methanesulfonic acid + Reduced FMN + Oxygen <=> FMN + Sulfite + H2O + Formaldehyde (R10206, EC 1.14.14.34, 1.14.14.5). Catalysed by FMN reductase: ssuE (LXH13_12150), ssuE (LXH13_14065), LXH13_18410; alkanesulfonate monooxygenase: LXH13_12145.
L-Methionine <=> Methanethiol. L-Methionine + H2O <=> Methanethiol + Ammonia + 2-Oxobutanoate (R00654, EC 4.4.1.11). Catalysed by methionine-gamma-lyase: LXH13_05850.
Cob(I)yrinate a,c diamide <=> Adenosyl cobyrinate a,c diamide. Cob(I)yrinate a,c diamide + ATP <=> Adenosyl cobyrinate a,c diamide + Triphosphate (R05220, EC 2.5.1.17). Catalysed by cob(I)alamin adenosyltransferase: LXH13_27195; cob(I)alamin adenosyltransferase: cobO.
1-(5'-Phosphoribosyl)-5-amino-4-imidazolecarboxamide <=> 5-Amino-4-imidazolecarboxyamide. 1-(5'-Phosphoribosyl)-5-amino-4-imidazolecarboxamide + Diphosphate <=> 5-Amino-4-imidazolecarboxyamide + 5-Phospho-alpha-D-ribose 1-diphosphate (R04378, EC 2.4.2.7). Catalysed by adenine phosphoribosyltransferase: LXH13_07485.
Hypoxanthine <=> Adenine. Adenine + H2O <=> Hypoxanthine + Ammonia (R01244, EC 3.5.4.2). Catalysed by adenine deaminase: LXH13_13785.
Hypoxanthine <=> Deoxyinosine. Deoxyinosine + Orthophosphate <=> Hypoxanthine + 2-Deoxy-D-ribose 1-phosphate (R02748, EC 2.4.2.1). Catalysed by purine-nucleoside phosphorylase: LXH13_16225.
IMP <=> Hypoxanthine. IMP + Diphosphate <=> Hypoxanthine + 5-Phospho-alpha-D-ribose 1-diphosphate (R01132, EC 2.4.2.8). Catalysed by hypoxanthine phosphoribosyltransferase: hpt.
IMP <=> GMP. IMP + Ammonia + NADP+ <=> GMP + NADPH + H+ (R01134, EC 1.7.1.7). Catalysed by GMP reductase: LXH13_07235.
Dimethylallyl diphosphate <=> tRNA containing 6-isopentenyladenosine. Dimethylallyl diphosphate + tRNA adenine <=> Diphosphate + tRNA containing 6-isopentenyladenosine (R01122, EC 2.5.1.75). Catalysed by tRNA dimethylallyltransferase: miaA (LXH13_29180).
3-Methyl-2-oxobutanoic acid <=> L-Valine. L-Valine + Pyruvate <=> 3-Methyl-2-oxobutanoic acid + L-Alanine (R01215, EC 2.6.1.66). Catalysed by alanine-synthesizing transaminase: LXH13_15900, LXH13_31295.
3-Methyl-2-oxobutanoic acid <=> L-Valine. L-Valine + H2O + NAD+ <=> 3-Methyl-2-oxobutanoic acid + Ammonia + NADH + H+ (R01434, EC 1.4.1.23, 1.4.1.9). Catalysed by leucine dehydrogenase: LXH13_36830; valine dehydrogenase (NAD+): LXH13_21680.
3-Methyl-2-oxobutanoic acid <=> [Dihydrolipoyllysine-residue (2-methylpropanoyl)transferase] S-(2-methylpropanoyl)dihydrolipoyllysine. 3-Methyl-2-oxobutanoic acid + Enzyme N6-(lipoyl)lysine <=> [Dihydrolipoyllysine-residue (2-methylpropanoyl)transferase] S-(2-methylpropanoyl)dihydrolipoyllysine + CO2 (R01701, EC 1.2.4.4). Catalysed by 2-oxoisovalerate dehydrogenase E1 component subunit alpha: pdhA; 2-oxoisovalerate dehydrogenase E1 component subunit beta: LXH13_20265, LXH13_20325; 2-oxoisovalerate dehydrogenase E1 component: LXH13_12080, LXH13_37960.
2-Oxobutanoate <=> 2-(alpha-Hydroxypropyl)thiamine diphosphate. 2-Oxobutanoate + Thiamin diphosphate <=> 2-(alpha-Hydroxypropyl)thiamine diphosphate + CO2 (R10996, EC 1.2.4.4). Catalysed by 2-oxoisovalerate dehydrogenase E1 component subunit alpha: pdhA; 2-oxoisovalerate dehydrogenase E1 component subunit beta: LXH13_20265, LXH13_20325; 2-oxoisovalerate dehydrogenase E1 component: LXH13_12080, LXH13_37960.
2-(alpha-Hydroxypropyl)thiamine diphosphate <=> Enzyme N6-(S-propyldihydrolipoyl)lysine. 2-(alpha-Hydroxypropyl)thiamine diphosphate + Enzyme N6-(lipoyl)lysine <=> Enzyme N6-(S-propyldihydrolipoyl)lysine + Thiamin diphosphate (R10997, EC 1.2.4.4). Catalysed by 2-oxoisovalerate dehydrogenase E1 component subunit alpha: pdhA; 2-oxoisovalerate dehydrogenase E1 component subunit beta: LXH13_20265, LXH13_20325; 2-oxoisovalerate dehydrogenase E1 component: LXH13_12080, LXH13_37960.
(S)-3-Methyl-2-oxopentanoic acid <=> L-Isoleucine. L-Isoleucine + NAD+ + H2O <=> (S)-3-Methyl-2-oxopentanoic acid + Ammonia + NADH + H+ (R02196, EC 1.4.1.9). Catalysed by leucine dehydrogenase: LXH13_36830.
(S)-3-Methyl-2-oxopentanoic acid <=> [Dihydrolipoyllysine-residue (2-methylpropanoyl)transferase] S-(2-methylbutanoyl)dihydrolipoyllysine. (S)-3-Methyl-2-oxopentanoic acid + Enzyme N6-(lipoyl)lysine <=> [Dihydrolipoyllysine-residue (2-methylpropanoyl)transferase] S-(2-methylbutanoyl)dihydrolipoyllysine + CO2 (R04225, EC 1.2.4.4). Catalysed by 2-oxoisovalerate dehydrogenase E1 component subunit alpha: pdhA; 2-oxoisovalerate dehydrogenase E1 component subunit beta: LXH13_20265, LXH13_20325; 2-oxoisovalerate dehydrogenase E1 component: LXH13_12080, LXH13_37960.
(S)-2-Methylbutanoyl-CoA <=> [Dihydrolipoyllysine-residue (2-methylpropanoyl)transferase] S-(2-methylbutanoyl)dihydrolipoyllysine. (S)-2-Methylbutanoyl-CoA + Enzyme N6-(dihydrolipoyl)lysine <=> CoA + [Dihydrolipoyllysine-residue (2-methylpropanoyl)transferase] S-(2-methylbutanoyl)dihydrolipoyllysine (R03174, EC 2.3.1.168). Catalysed by 2-oxoisovalerate dehydrogenase E2 component (dihydrolipoyl transacylase): LXH13_20260, LXH13_20320.
alpha-D-Glucose <=> D-Fructose (R00878, EC 5.3.1.5). Catalysed by xylose isomerase: xylA (LXH13_04955).
D-Fructose <=> D-Fructose 6-phosphate. ATP + D-Fructose <=> ADP + D-Fructose 6-phosphate (R00760, EC 2.7.1.4). Catalysed by fructokinase: LXH13_10155.
D-Fructose 1-phosphate <=> Glycerone phosphate. D-Fructose 1-phosphate <=> Glycerone phosphate + D-Glyceraldehyde (R02568, EC 4.1.2.13). Catalysed by fructose-bisphosphate aldolase, class II: LXH13_03745, fbaA.
D-Fructose 1-phosphate <=> D-Fructose 1,6-bisphosphate. ATP + D-Fructose 1-phosphate <=> ADP + D-Fructose 1,6-bisphosphate (R13203, EC 2.7.1.56). Catalysed by 1-phosphofructokinase: pfkB (LXH13_23690).
D-Fructose <=> D-Fructose 1-phosphate. Protein N(pi)-phospho-L-histidine + D-Fructose <=> Protein histidine + D-Fructose 1-phosphate (R03232, EC 2.7.1.202). Catalysed by fructose PTS system EIIBC or EIIC component: LXH13_23695.
alpha-D-Glucose <=> beta-D-Glucose (R01602, EC 5.1.3.3). Catalysed by aldose 1-epimerase: LXH13_12910, LXH13_13005, LXH13_19730.
beta-D-Glucose <=> beta-D-Glucose 6-phosphate. ATP + beta-D-Glucose <=> ADP + beta-D-Glucose 6-phosphate (R01600, EC 2.7.1.2). Catalysed by glucokinase: LXH13_04225, LXH13_11190, LXH13_22660, LXH13_30435, LXH13_31405.
beta-D-Glucose <=> beta-D-Glucose 6-phosphate. Polyphosphate + beta-D-Glucose <=> Polyphosphate + beta-D-Glucose 6-phosphate (R02187, EC 2.7.1.63). Catalysed by polyphosphate glucokinase: LXH13_25730.
alpha-D-Glucose 6-phosphate <=> alpha-D-Glucose. Protein N(pi)-phospho-L-histidine + D-Glucose <=> Protein histidine + alpha-D-Glucose 6-phosphate (R02738, EC 2.7.1.199). Catalysed by sugar PTS system EIIA component: LXH13_06835.
CTP <=> CMP. CTP + H2O <=> CMP + Diphosphate (R00515, EC 3.6.1.-). Catalysed by nucleoside triphosphate pyrophosphatase: LXH13_16185.
CMP <=> Cytidine. CMP + H2O <=> Cytidine + Orthophosphate (R00511, EC 3.1.3.5). Catalysed by 5'-nucleotidase: LXH13_15800.
Cytidine <=> Uridine. Cytidine + H2O <=> Uridine + Ammonia (R01878, EC 3.5.4.5). Catalysed by cytidine deaminase: LXH13_16350.
Uracil <=> Cytosine. Cytosine + H2O <=> Uracil + Ammonia (R00974, EC 3.5.4.1). Catalysed by cytosine/creatinine deaminase: LXH13_17560; cytosine/creatinine deaminase: LXH13_18315.
Uracil <=> Pseudouridine 5'-phosphate. Uracil + D-Ribose 5-phosphate <=> Pseudouridine 5'-phosphate + H2O (R01055, EC 4.2.1.70). Catalysed by pseudouridylate synthase: LXH13_03715.
CMP <=> Cytidine. ATP + Cytidine <=> ADP + CMP (R00513, EC 2.7.1.48). Catalysed by uridine kinase: LXH13_16265.
CMP <=> Cytidine. UTP + Cytidine <=> UDP + CMP (R00516). Catalysed by uridine kinase: LXH13_16265.
CMP <=> Cytidine. GTP + Cytidine <=> GDP + CMP (R00517, EC 2.7.1.48). Catalysed by uridine kinase: LXH13_16265.
CMP <=> Cytidine. dATP + Cytidine <=> dADP + CMP (R01548). Catalysed by uridine kinase: LXH13_16265.
CMP <=> Cytidine. dGTP + Cytidine <=> dGDP + CMP (R02091). Catalysed by uridine kinase: LXH13_16265.
CMP <=> Cytidine. dCTP + Cytidine <=> dCDP + CMP (R02371). Catalysed by uridine kinase: LXH13_16265.
CMP <=> Cytidine. dUTP + Cytidine <=> dUDP + CMP (R02372). Catalysed by uridine kinase: LXH13_16265.
CDP <=> CMP. ATP + CMP <=> ADP + CDP (R00512, EC 2.7.4.25). Catalysed by CMP/dCMP kinase: cmk (LXH13_09025).
dCTP <=> dUTP. dCTP + H2O <=> dUTP + Ammonia (R02325, EC 3.5.4.13). Catalysed by dCTP deaminase: dcd (LXH13_19895).
dUDP <=> dUMP. ATP + dUMP <=> ADP + dUDP (R02098, EC 2.7.4.9). Catalysed by dTMP kinase: tmk.
Cadaverine <=> 5-Aminopentanal. Cadaverine + H2O + Oxygen <=> 5-Aminopentanal + Ammonia + Hydrogen peroxide (R06740, EC 1.4.3.21). Catalysed by primary-amine oxidase: LXH13_30715.
L-Serine <=> Dehydroalanine. L-Serine <=> Dehydroalanine + H2O (R00590, EC 4.3.1.17). Catalysed by L-serine dehydratase: LXH13_27655.
L-Serine <=> L-Cysteine. L-Serine + Hydrogen sulfide <=> L-Cysteine + H2O (R00891, EC 4.2.1.22). Catalysed by cystathionine beta-synthase: LXH13_24300.
L-Serine <=> 5,10-Methylenetetrahydromethanopterin. L-Serine + 5,6,7,8-Tetrahydromethanopterin <=> 5,10-Methylenetetrahydromethanopterin + Glycine + H2O (R09099, EC 2.1.2.1). Catalysed by glycine hydroxymethyltransferase: LXH13_05215, LXH13_16695, LXH13_27095, LXH13_27660.
D-Glycerate <=> 2-Hydroxy-3-oxopropanoate. D-Glycerate + NAD+ <=> 2-Hydroxy-3-oxopropanoate + NADH + H+ (R01745, EC 1.1.1.60). Catalysed by 2-hydroxy-3-oxopropionate reductase: LXH13_31210.
D-Glycerate <=> 2-Hydroxy-3-oxopropanoate. D-Glycerate + NADP+ <=> 2-Hydroxy-3-oxopropanoate + NADPH + H+ (R01747, EC 1.1.1.60). Catalysed by 2-hydroxy-3-oxopropionate reductase: LXH13_31210.
Chitin <=> N-Acetyl-D-glucosamine. Chitin + H2O <=> N-Acetyl-D-glucosamine + Chitin (R01206, EC 3.2.1.14). Catalysed by chitinase: LXH13_07080, LXH13_27155, LXH13_36725.
Chitosan <=> D-Glucosaminide. Chitosan + H2O <=> D-Glucosaminide + Chitosan (R02833, EC 3.2.1.132). Catalysed by chitosanase: LXH13_10665, LXH13_36520.
Chitin <=> Chitobiose. Chitin + H2O <=> Chitobiose + Chitin (R02334, EC 3.2.1.14). Catalysed by chitinase: LXH13_07080, LXH13_27155, LXH13_36725.
Chitobiose <=> N-Acetyl-D-glucosamine. Chitobiose + H2O <=> 2 N-Acetyl-D-glucosamine (R00022, EC 3.2.1.52). Catalysed by beta-N-acetylhexosaminidase: LXH13_00805, LXH13_04100, LXH13_15365, LXH13_26640; hexosaminidase: LXH13_00980, LXH13_15520, LXH13_16570, LXH13_25035, LXH13_34330.
Uroporphyrinogen I <=> Coproporphyrinogen I. Uroporphyrinogen I <=> Coproporphyrinogen I + 4 CO2 (R04972, EC 4.1.1.37). Catalysed by uroporphyrinogen decarboxylase: hemE.
Protoporphyrin <=> Magnesium protoporphyrin. ATP + Protoporphyrin + Magnesium cation + H2O <=> ADP + Orthophosphate + Magnesium protoporphyrin + 2 H+ (R03877, EC 6.6.1.1). Catalysed by magnesium chelatase subunit D: LXH13_09535.
Heme <=> Heme O. Heme + H2O + trans,trans-Farnesyl diphosphate <=> Heme O + Diphosphate (R07411, EC 2.5.1.141). Catalysed by heme o synthase: LXH13_10015.
Heme O <=> Heme A. Heme O + H2O + 2 Acceptor <=> Heme A + 2 Reduced acceptor (R07412, EC 1.17.99.9). Catalysed by heme a synthase: LXH13_10000.
Hydroxyproline <=> L-1-Pyrroline-3-hydroxy-5-carboxylate. Hydroxyproline + NAD+ <=> L-1-Pyrroline-3-hydroxy-5-carboxylate + NADH + H+ (R03291, EC 1.5.1.2). Catalysed by pyrroline-5-carboxylate reductase: proC.
Hydroxyproline <=> L-1-Pyrroline-3-hydroxy-5-carboxylate. Hydroxyproline + NADP+ <=> L-1-Pyrroline-3-hydroxy-5-carboxylate + NADPH + H+ (R03293, EC 1.5.1.2). Catalysed by pyrroline-5-carboxylate reductase: proC.
L-Proline <=> D-Proline (R01255, EC 5.1.1.4). Catalysed by proline racemase: LXH13_32795.
alpha-D-Ribose 1-phosphate <=> D-Ribose 5-phosphate (R01057, EC 5.4.2.2). Catalysed by phosphoglucomutase: pgm.
UMP <=> UTP. UTP + H2O <=> UMP + Diphosphate (R00662, EC 3.6.1.-). Catalysed by nucleoside triphosphate pyrophosphatase: LXH13_16185.
UMP <=> Uridine. UMP + H2O <=> Uridine + Orthophosphate (R00963, EC 3.1.3.5). Catalysed by 5'-nucleotidase: LXH13_15800.
UMP <=> Uracil. UMP + Diphosphate <=> Uracil + 5-Phospho-alpha-D-ribose 1-diphosphate (R00966, EC 2.4.2.9). Catalysed by uracil phosphoribosyltransferase: upp (LXH13_21275); pyrimidine operon attenuation protein / uracil phosphoribosyltransferase: pyrR (LXH13_07340).
UMP <=> Uridine. UTP + Uridine <=> UDP + UMP (R00967). Catalysed by uridine kinase: LXH13_16265.
UMP <=> Uridine. GTP + Uridine <=> GDP + UMP (R00968, EC 2.7.1.48). Catalysed by uridine kinase: LXH13_16265.
UMP <=> Uridine. ITP + Uridine <=> IDP + UMP (R00970). Catalysed by uridine kinase: LXH13_16265.
UMP <=> Uridine. dGTP + Uridine <=> dGDP + UMP (R01880). Catalysed by uridine kinase: LXH13_16265.
UMP <=> Uridine. dTTP + Uridine <=> dTDP + UMP (R02097). Catalysed by uridine kinase: LXH13_16265.
UMP <=> Uridine. dCTP + Uridine <=> dCDP + UMP (R02327). Catalysed by uridine kinase: LXH13_16265.
UMP <=> Uridine. dUTP + Uridine <=> dUDP + UMP (R02332). Catalysed by uridine kinase: LXH13_16265.
Thiamin diphosphate <=> Thiamin monophosphate. Thiamin diphosphate + H2O <=> Thiamin monophosphate + Orthophosphate (R00615, EC 3.6.1.-). Catalysed by ribosome biogenesis GTPase / thiamine phosphate phosphatase: rsgA.
Thiamin diphosphate <=> Thiamin triphosphate. Thiamin diphosphate + ADP <=> Thiamin triphosphate + AMP (R11319, EC 2.7.4.3). Catalysed by adenylate kinase: LXH13_17295.
1-Phosphatidyl-D-myo-inositol <=> Inositol 1-phosphate. 1-Phosphatidyl-D-myo-inositol + H2O <=> Inositol 1-phosphate + 1,2-Diacyl-sn-glycerol (R03332, EC 3.1.4.3). Catalysed by phospholipase C: LXH13_04425, LXH13_32945.
Inositol 1-phosphate <=> myo-Inositol. Inositol 1-phosphate + H2O <=> myo-Inositol + Orthophosphate (R01185, EC 3.1.3.25). Catalysed by myo-inositol-1(or 4)-monophosphatase: LXH13_00350, LXH13_20000, LXH13_29515.
myo-Inositol <=> 2,4,6/3,5-Pentahydroxycyclohexanone. myo-Inositol + NAD+ <=> 2,4,6/3,5-Pentahydroxycyclohexanone + NADH + H+ (R01183, EC 1.1.1.18). Catalysed by myo-inositol 2-dehydrogenase / D-chiro-inositol 1-dehydrogenase: LXH13_31395, LXH13_33940, LXH13_33960.
2,4,6/3,5-Pentahydroxycyclohexanone <=> 3D-3,5/4-Trihydroxycyclohexane-1,2-dione. 2,4,6/3,5-Pentahydroxycyclohexanone <=> 3D-3,5/4-Trihydroxycyclohexane-1,2-dione + H2O (R02782, EC 4.2.1.44). Catalysed by inosose dehydratase: LXH13_15245.
3D-3,5/4-Trihydroxycyclohexane-1,2-dione <=> 5-Deoxy-D-glucuronate. 3D-3,5/4-Trihydroxycyclohexane-1,2-dione + H2O <=> 5-Deoxy-D-glucuronate (R08603, EC 3.7.1.22). Catalysed by 3D-(3,5/4)-trihydroxycyclohexane-1,2-dione acylhydrolase (decyclizing): iolD (LXH13_15225), iolD (LXH13_33910).
5-Deoxy-D-glucuronate <=> 2-Deoxy-5-keto-D-gluconic acid (R08503, EC 5.3.1.30). Catalysed by 5-deoxy-glucuronate isomerase: iolB (LXH13_33915).
1-Phosphatidyl-D-myo-inositol <=> Phosphatidyl-myo-inositol monomannoside. GDP-D-mannose + 1-Phosphatidyl-D-myo-inositol <=> GDP + Phosphatidyl-myo-inositol monomannoside (R12038, EC 2.4.1.345). Catalysed by phosphatidyl-myo-inositol alpha-mannosyltransferase: LXH13_07540.
Triacylated phosphatidyl-myo-inositol monomannoside <=> Triacylated phosphatidyl-myo-inositol dimannoside. GDP-D-mannose + Triacylated phosphatidyl-myo-inositol monomannoside <=> GDP + Triacylated phosphatidyl-myo-inositol dimannoside (R12041, EC 2.4.1.346). Catalysed by phosphatidyl-myo-inositol dimannoside synthase: LXH13_11220.
Triacylated phosphatidyl-myo-inositol dimannoside <=> Triacylated phosphatidyl-myo-inositol trimannoside. GDP-D-mannose + Triacylated phosphatidyl-myo-inositol dimannoside <=> GDP + Triacylated phosphatidyl-myo-inositol trimannoside (R11994, EC 2.4.1.-). Catalysed by alpha-1,6-mannosyltransferase: LXH13_06980.
Phosphatidyl-myo-inositol monomannoside <=> Phosphatidyl-myo-inositol dimannoside. GDP-D-mannose + Phosphatidyl-myo-inositol monomannoside <=> GDP + Phosphatidyl-myo-inositol dimannoside (R12040, EC 2.4.1.346). Catalysed by phosphatidyl-myo-inositol dimannoside synthase: LXH13_11220.
Menaquinone <=> Menaquinol. Menaquinone + H+ + NADH <=> Menaquinol + NAD+ (R02964, EC 1.6.5.2). Catalysed by NAD(P)H dehydrogenase (quinone): LXH13_17715.
4-Hydroxybenzoate <=> 4-Hydroxybenzaldehyde. 4-Hydroxybenzaldehyde + NAD+ + H2O <=> 4-Hydroxybenzoate + NADH + H+ (R01293, EC 1.2.1.28). Catalysed by benzaldehyde dehydrogenase (NAD): LXH13_35405, LXH13_37145.
4-Hydroxybenzoate <=> 3,4-Dihydroxybenzoate. 4-Hydroxybenzoate + Oxygen + NADPH + H+ <=> 3,4-Dihydroxybenzoate + NADP+ + H2O (R01298, EC 1.14.13.2). Catalysed by p-hydroxybenzoate 3-monooxygenase: LXH13_05920, LXH13_24265, LXH13_35400.
2-Polyprenyl-6-methoxy-1,4-benzoquinone <=> 2-Polyprenyl-3-methyl-6-methoxy-1,4-benzoquinone. 2-Polyprenyl-6-methoxy-1,4-benzoquinone + S-Adenosyl-L-methionine <=> 2-Polyprenyl-3-methyl-6-methoxy-1,4-benzoquinone + S-Adenosyl-L-homocysteine (R08774). Catalysed by demethylmenaquinone methyltransferase / 2-methoxy-6-polyprenyl-1,4-benzoquinol methylase: LXH13_17925.
Links Ubiquinol and Ubiquinone. 2 Ubiquinol + Oxygen + 4 H+ <=> 2 Ubiquinone + 2 H2O + 4 H+ (R11325, EC 7.1.1.7). Catalysed by cytochrome bd ubiquinol oxidase subunit I: LXH13_20835, LXH13_23515; cytochrome bd ubiquinol oxidase subunit II: cydB (LXH13_20840), LXH13_23520.
L-Homocysteine <=> L-Methionine. S-Methyl-L-methionine + L-Homocysteine <=> 2 L-Methionine (R11063, EC 2.1.1.10). Catalysed by homocysteine S-methyltransferase: mmuM (LXH13_30930).
meso-2,6-Diaminoheptanedioate <=> UDP-N-acetylmuramoyl-L-alanyl-gamma-D-glutamyl-meso-2,6-diaminopimelate. ATP + UDP-N-acetylmuramoyl-L-alanyl-D-glutamate + meso-2,6-Diaminoheptanedioate <=> ADP + Orthophosphate + UDP-N-acetylmuramoyl-L-alanyl-gamma-D-glutamyl-meso-2,6-diaminopimelate (R02788, EC 6.3.2.13). Catalysed by UDP-N-acetylmuramoyl-L-alanyl-D-glutamate--2,6-diaminopimelate ligase: LXH13_11000.
UDP-N-acetylmuramoyl-L-alanyl-gamma-D-glutamyl-meso-2,6-diaminopimelate <=> UDP-N-acetylmuramoyl-L-alanyl-D-glutamyl-6-carboxy-L-lysyl-D-alanyl-D-alanine. ATP + UDP-N-acetylmuramoyl-L-alanyl-gamma-D-glutamyl-meso-2,6-diaminopimelate + D-Alanyl-D-alanine <=> ADP + Orthophosphate + UDP-N-acetylmuramoyl-L-alanyl-D-glutamyl-6-carboxy-L-lysyl-D-alanyl-D-alanine (R04617, EC 6.3.2.10). Catalysed by UDP-N-acetylmuramoyl-tripeptide--D-alanyl-D-alanine ligase: LXH13_10995, murF (LXH13_34725).
UDP-N-acetylmuramoyl-L-alanyl-D-glutamyl-6-carboxy-L-lysyl-D-alanyl-D-alanine <=> Undecaprenyl-diphospho-N-acetylmuramoyl-L-alanyl-D-glutamyl-meso-2,6-diaminopimeloyl-D-alanyl-D-alanine. UDP-N-acetylmuramoyl-L-alanyl-D-glutamyl-6-carboxy-L-lysyl-D-alanyl-D-alanine + di-trans,poly-cis-Undecaprenyl phosphate <=> UMP + Undecaprenyl-diphospho-N-acetylmuramoyl-L-alanyl-D-glutamyl-meso-2,6-diaminopimeloyl-D-alanyl-D-alanine (R05630, EC 2.7.8.13). Catalysed by phospho-N-acetylmuramoyl-pentapeptide-transferase: mraY (LXH13_10990).
Undecaprenyl-diphospho-N-acetylmuramoyl-L-alanyl-D-glutamyl-meso-2,6-diaminopimeloyl-D-alanyl-D-alanine <=> Undecaprenyl-diphospho-N-acetylmuramoyl-(N-acetylglucosamine)-L-alanyl-D-glutamyl-meso-2,6-diaminopimeloyl-D-alanyl-D-alanine. Undecaprenyl-diphospho-N-acetylmuramoyl-L-alanyl-D-glutamyl-meso-2,6-diaminopimeloyl-D-alanyl-D-alanine + UDP-N-acetyl-alpha-D-glucosamine <=> Undecaprenyl-diphospho-N-acetylmuramoyl-(N-acetylglucosamine)-L-alanyl-D-glutamyl-meso-2,6-diaminopimeloyl-D-alanyl-D-alanine + UDP (R05032, EC 2.4.1.227). Catalysed by UDP-N-acetylglucosamine--N-acetylmuramyl-(pentapeptide) pyrophosphoryl-undecaprenol N-acetylglucosamine transferase: murG (LXH13_10975).
Sucrose <=> D-Glucose + D-Fructose. Sucrose + H2O <=> D-Fructose + D-Glucose (R00801, EC 3.2.1.20). Catalysed by alpha-glucosidase: LXH13_06865, LXH13_10060, LXH13_11685, LXH13_32825, LXH13_35670.
alpha,alpha-Trehalose <=> D-Glucose. alpha,alpha-Trehalose + Orthophosphate <=> D-Glucose + beta-D-Glucose 1-phosphate (R02727, EC 2.4.1.64). Catalysed by alpha,alpha-trehalose phosphorylase: LXH13_36390.
UDP-glucose <=> alpha,alpha'-Trehalose 6-phosphate. UDP-glucose + alpha-D-Glucose 6-phosphate <=> UDP + alpha,alpha'-Trehalose 6-phosphate (R02737, EC 2.4.1.15). Catalysed by trehalose 6-phosphate synthase: LXH13_22680.
alpha,alpha'-Trehalose 6-phosphate <=> alpha,alpha-Trehalose. alpha,alpha'-Trehalose 6-phosphate + H2O <=> alpha,alpha-Trehalose + Orthophosphate (R02778, EC 3.1.3.12). Catalysed by trehalose 6-phosphate phosphatase: otsB (LXH13_22675).
Cellobiose <=> D-Glucose. Cellobiose + H2O <=> 2 D-Glucose (R00306, EC 3.2.1.21). Catalysed by beta-glucosidase: LXH13_00905, LXH13_05975, LXH13_12915, LXH13_28740; beta-glucosidase: LXH13_01055, LXH13_13680, LXH13_15600, LXH13_32350, LXH13_33595.
Cellulose <=> Cellodextrin. Cellulose + H2O <=> Cellulose + Cellodextrin (R11307, EC 3.2.1.4). Catalysed by endoglucanase: LXH13_03455, LXH13_07195, LXH13_15790, LXH13_35965.
Cellodextrin <=> Cellobiose. Cellodextrin + (n-2) H2O <=> (n-2) D-Glucose + Cellobiose (R02887, EC 3.2.1.21). Catalysed by beta-glucosidase: LXH13_00905, LXH13_05975, LXH13_12915, LXH13_28740; beta-glucosidase: LXH13_01055, LXH13_13680, LXH13_15600, LXH13_32350, LXH13_33595.
Cellodextrin <=> Cellobiose (R11308, EC 3.2.1.4). Catalysed by endoglucanase: LXH13_03455, LXH13_07195, LXH13_15790, LXH13_35965.
beta-D-Glucoside <=> D-Glucose. beta-D-Glucoside + H2O <=> D-Glucose + ROH (R03527, EC 3.2.1.21). Catalysed by beta-glucosidase: LXH13_00905, LXH13_05975, LXH13_12915, LXH13_28740; beta-glucosidase: LXH13_01055, LXH13_13680, LXH13_15600, LXH13_32350, LXH13_33595.
D-Glucuronolactone <=> D-Glucarate. D-Glucuronolactone + NAD+ + 2 H2O <=> D-Glucarate + NADH + H+ (R02957, EC 1.2.1.3). Catalysed by aldehyde dehydrogenase (NAD+): LXH13_01685, LXH13_02645, LXH13_08705, LXH13_12540, LXH13_16250, LXH13_18995.
D-Glucarate <=> 5-Dehydro-4-deoxy-D-glucarate. D-Glucarate <=> 5-Dehydro-4-deoxy-D-glucarate + H2O (R02752, EC 4.2.1.40). Catalysed by glucarate dehydratase: gudD (LXH13_04065), LXH13_13765.
5-Dehydro-4-deoxy-D-glucarate <=> 2,5-Dioxopentanoate. 5-Dehydro-4-deoxy-D-glucarate <=> 2,5-Dioxopentanoate + H2O + CO2 (R02279, EC 4.2.1.41). Catalysed by 5-dehydro-4-deoxyglucarate dehydratase: LXH13_09815, LXH13_13770.
2,5-Dioxopentanoate <=> 2-Oxoglutarate. 2,5-Dioxopentanoate + NAD+ + H2O <=> 2-Oxoglutarate + NADH + H+ (R11768, EC 1.2.1.-). Catalysed by alpha-ketoglutaric semialdehyde dehydrogenase: LXH13_12075.
